One subsystem of KBase model GCF_000832605.1, a genome-scale metabolic model of Bacillus mycoides: 3 reactions and 4 genes.
The model file names no subsystems; reactions are grouped by the subsystem or pathway that their identifiers have in BiGG, VMH, KEGG or MetaCyc, so a group may be only a fragment of its pathway.

1. fumarate reductase, EC 1.3.99.1
   Fumarate + 2-Demethylmenaquinol 8 <=> Succinate + 2-Demethylmenaquinone 8  (cytosol)
   Genes: BG05_RS09435 or BG05_RS09430 or (BG05_RS09440 and BG05_RS09435)

2. fumarate reductase, EC 1.3.99.1
   Fumarate + Menaquinol 8 <=> Succinate + Menaquinone 8  (cytosol)
   Genes: BG05_RS09435 or BG05_RS09430 or (BG05_RS09440 and BG05_RS09435)

3. Malate dehydrogenase (menaquinone 8 as acceptor), EC 1.1.99.16
   L-Malate + Menaquinone 8 => Oxaloacetate + Menaquinol 8  (cytosol)
   Genes: BG05_RS16950

Genes: BG05_RS09435, BG05_RS09430, BG05_RS09440, BG05_RS16950

Subsystem: Citric Acid Cycle